Pathway: RNA degradation - Bacillus cereus 03BB102
KEGG pathway bcx03018
Organism: Bacillus cereus 03BB102 (Prokaryotes > Bacteria > Bacilli > Bacillus)
Genes are placed on KEGG's reference pathway by orthology. The organism may not use every step.
Class: Genetic Information Processing > Folding, sorting and degradation

The correct processing, quality control and turnover of cellular RNA molecules are critical to many aspects in the expression of genetic information. In eukaryotes, two major pathways of mRNA decay exist and both pathways are initiated by poly(A) shortening of the mRNA. In the 5' to 3' pathway, this is followed by decapping which then permits the 5' to 3' exonucleolytic degradation of transcripts. In the 3' to 5' pathway, the exosome, a large multisubunit complex, plays a key role. The exosome exists in archaeal cells, too. In bacteria, endoribonuclease E, a key enzyme involved in RNA decay and processing, organizes a protein complex called degradosome. RNase E or R interacts with the phosphate-dependent exoribonuclease polynucleotide phosphorylase, DEAD-box helicases, and additional factors in the RNA-degrading complex.

Genes:
  eno (BCA_5246): phosphopyruvate hydratase [K01689; EC 4.2.1.11]
  pnp (BCA_3903): polyribonucleotide nucleotidyltransferase [K00962; EC 2.7.7.8]
  vacB (BCA_5240): ribonuclease R [K12573; EC 3.1.13.1]
  BCA_0284: ATP-dependent RNA helicase, DEAD/DEAH box family [K05592; EC 5.6.2.7]
  BCA_5605: ATP-dependent RNA helicase, DEAD/DEAH box family [K05592; EC 5.6.2.7]
  BCA_2542: ATP-dependent RNA helicase, DEAD/DEAH box family [K05592; EC 5.6.2.7]
  recQ2 (BCA_2898): ATP-dependent DNA helicase RecQ [K03654; EC 5.6.2.4]
  recQ1 (BCA_1544): ATP-dependent DNA helicase RecQ [K03654; EC 5.6.2.4]
  rho (BCA_5481): transcription termination factor Rho [K03628]
  BCA_3875: HDIG/HD/KH domain protein [K18682; EC 3.1.-.-]
  BCA_4082: RNA-metabolising metallo-beta-lactamase family protein [K12574; EC 3.1.-.-]
  BCA_3894: ribonuclease J2 [K12574; EC 3.1.-.-]
  BCA_1670: RNA-metabolising metallo-beta-lactamase [K12574; EC 3.1.-.-]
  pfkA (BCA_4709): 6-phosphofructokinase [K00850; EC 2.7.1.11]
  dnaK (BCA_4425): chaperone protein DnaK [K04043]
  groL (BCA_0320): chaperonin GroL [K04077; EC 5.6.1.7]
  hfq1 (BCA_1686): host factor-I protein [K03666]
  hfq2 (BCA_3803): host factor-I protein [K03666]
  hfq (BCA_A0199): RNA chaperone Hfq [K03666]
  ppk (BCA_4101): polyphosphate kinase [K00937; EC 2.7.4.1]
